blankName (saracardoso/Metabolic_Models): Beta-alanine metabolism
Organism: Homo sapiens
13 reactions and 19 genes.

- H2O + O2 + spermine -> 3-amino-propanal + H2O2 + spermidine in the cytosol. MAR04078 (EC 1.5.3.17), encoded by SMOX. KEGG R09076.
- 3-amino-propanal + H2O + NADP+ -> beta-alanine + 2 H+ + NADPH in the cytosol. MAR04079 (EC 1.2.1.3), encoded by ALDH3A2 or ALDH2 or ALDH1B1 or ALDH9A1 or ALDH7A1. Closed in the default model.
- ATP + beta-alanine + histidine -> AMP + carnosine + H+ + PPi in the cytosol. MAR04425 (EC 6.3.2.11), encoded by CARNS1. PMID 448355, 487087. KEGG R01164; MetaNetX MNXR105319, MNXR106848.
- carnosine + H2O -> beta-alanine + histidine in the cytosol. MAR04427 (EC 3.4.13.3, 3.4.13.20), encoded by CNDP2 or CNDP1. PMID 2334521, 4026801. KEGG R01166; MetaNetX MNXR100638, MNXR106849. Closed in the default model.
- 3-amino-propanal + H2O + NAD+ -> beta-alanine + 2 H+ + NADH in the cytosol. MAR07993 (EC 1.2.1.3), encoded by ALDH3A2 or ALDH2 or ALDH1B1 or ALDH9A1 or ALDH7A1. MetaNetX MNXR95891.
- H2O + O2 + spermidine -> 1,3-diaminopropane + 4-aminobutanal + H2O2 in the cytosol. MAR07991, no gene assigned. KEGG R01914; MetaNetX MNXR104481.
- 1,3-diaminopropane + H2O + O2 -> 3-amino-propanal + H+ + H2O2 + NH3 in the cytosol. MAR07992 (EC 1.4.3.6, 1.4.3.21, 1.4.3.22), encoded by AOC1 or AOC3 or AOC2. MetaNetX MNXR94687. Closed in the default model.
- 1,3-diaminopropane + H2O + O2 -> 3-amino-propanal + H2O2 + NH4+ in the cytosol. 1, 3-Diaminopropane:Oxygen Oxidoreductase (Deaminating) (EC 1.4.3.6), encoded by AOC1 or AOC3 or AOC2. PMID 15035803, 8920635, 9653080. MetaNetX MNXR94687. Closed in the default model.
- 4-aminobutanal + H2O + NAD+ -> 4-aminobutyrate + 2 H+ + NADH in the cytosol. MAR04689, encoded by ALDH9A1. KEGG R02549; MetaNetX MNXR95191.
- aspartate + H+ -> beta-alanine + CO2 in the cytosol. MAR04174 (EC 4.1.1.11, 4.1.1.15), encoded by GAD1 or GAD2. PMID 10411630, 12887686, 1516767, 2878977, 6387051, 6707648. KEGG R00489; MetaNetX MNXR96077. Closed in the default model.
- 3-oxopropanoate + glutamate -> AKG + beta-alanine in the mitochondria. MAR04330 (EC 2.6.1.55, 2.6.1.19), encoded by ABAT. PMID 10447691, 23842, 3113494, 3132542, 4154214, 4719123, 7851425. KEGG R00908; MetaNetX MNXR95862. Closed in the default model.
- 3-ureidopropionate + H+ + H2O -> beta-alanine + CO2 + NH3 in the cytosol. MAR04347 (EC 3.5.1.6), encoded by UPB1. PMID 10542323, 15638804, 3678231. KEGG R00905; MetaNetX MNXR96347. Closed in the default model.
- acrylyl-CoA + H2O <-> 3-hydroxypropionyl-CoA in the mitochondria. MAR04735 (EC 4.2.1.17), encoded by HADHA and EHHADH and ECHS1. PMID 10671535. KEGG R03045; MetaNetX MNXR100691.

Genes: SMOX, ALDH3A2, ALDH2, ALDH1B1, ALDH9A1, ALDH7A1, GAD1, GAD2, ABAT, UPB1, CARNS1, CNDP2, CNDP1, HADHA, EHHADH, ECHS1, AOC1, AOC3, AOC2